AGORA2 Campylobacter coli Z156: Cell wall biosynthesis
Organism: Campylobacter coli Z156
25 reactions and 29 genes.

- CMP + 2 H+ + Plasmenylethanolamine <-> 1-Alkenyl-2-acylglycerol + CDP-ethanolamine(1-) in the cytosol. R07384, encoded by CCO99_RS04585 or mraY.
- Ethanolamine -> Acetaldehyde + Ammonium in the cytosol. Ethanolamine ammonia-lyase (EC 4.3.1.7), encoded by WP_002786142.1 or WP_002785492.1 or purB or CCO99_RS07875 or CCO99_RS05240.
- Acetyl-CoA + D-Glucosamine 1-phosphate -> N-Acetyl-D-glucosamine 1-phosphate + CoA + H+ in the cytosol. glucosamine-1-phosphate N-acetyltransferase (EC 2.3.1.157), encoded by 887313.3.1654_5_4.peg.
- ATP + Ammonium + Undecaprenyl-diphospho-N-acetylmuramoyl-(N-acetylglucosamine)-L-alanyl-D-glutamyl-L-lysyl-D-alanyl-D-alanine -> ADP + H+ + phosphate + Undecaprenyl-diphospho-N-acetylmuramoyl-(N-acetylglucosamine)-L-alanyl-D-glutaminyl-L-lysyl-D-alanyl-D-alanine in the cytosol. glutamine synthetase (uaaAgld) (EC 6.3.1.2), encoded by CCO99_RS05135.
- Glycerol 3-phosphate + fa6coa,Iso-C16:0 CoA Isohexadecanoyl-CoA <-> 1-hexadecanoyl-sn-glycerol 3-phosphate + CoA in the cytosol. Hexadecanoyl(palmitoyl)-glycerol-3-phosphate O-acyltransferase, encoded by plsY or (CCO99_RS08395 and CCO99_RS02690).
- D-Glucosamine 1-phosphate <-> D-Glucosamine 6-phosphate in the cytosol. phosphoglucosamine mutase (EC 5.4.2.10), encoded by 887313.3.1225_3.peg or 887313.3.185_3.peg.
- Glycerol 3-phosphate + Stearoyl-CoA (n-C18:0CoA) -> 1-octadecanoyl-sn-glycerol 3-phosphate + CoA in the cytosol. Stearoyl-glycerol-3-phosphate O-acyltransferase, encoded by plsY or (CCO99_RS02690 and CCO99_RS08395).
- Glycerol 3-phosphate + Tetradecanoyl-CoA (n-C14:0CoA) <-> 1-tetradecanoyl-sn-glycerol 3-phosphate + CoA in the cytosol. Tetradecanoyl-CoA(myristoyl)-glycerol-3-phosphate O-acyltransferase, encoded by plsY or (CCO99_RS08395 and CCO99_RS02690).
- dTDP-4-dehydro-6-deoxy-alpha-D-glucose(2-) -> dTDP-4-dehydro-6-deoxy-L-mannose(2-) in the cytosol. DTDP-4-Dehydrorhamnose 3, 5-Epimerase (EC 5.1.3.13), no gene assigned.
- H+ + NADPH + UDP-N-acetyl-3-O-(1-carboxyvinyl)-D-glucosamine -> NADP+ + UDP-N-acetylmuramate in the cytosol. UDP-N-acetylenolpyruvoylglucosamine reductase (EC 1.1.1.158), encoded by CCO99_RS05605 or WP_002785551.1.
- L-alanine + ATP + UDP-N-acetylmuramate -> ADP + H+ + phosphate + UDP-N-acetylmuramoyl-L-alanine in the cytosol. UDP-N-acetylmuramoyl-L-alanine synthetase (EC 6.3.2.8), encoded by CCO99_RS02140.
- ATP + D-Glutamate + UDP-N-acetylmuramoyl-L-alanine -> ADP + H+ + phosphate + UDP-N-acetylmuramoyl-L-alanyl-D-glutamate in the cytosol. UDP-N-acetylmuramoyl-L-alanyl-D-glutamate synthetase (EC 6.3.2.9), encoded by CCO99_RS04590 or WP_002816699.1.
- ATP + L-lysine + UDP-N-acetylmuramoyl-L-alanyl-D-glutamate <-> ADP + H+ + phosphate + UDP-N-acetylmuramoyl-L-alanyl-alpha-D-glutamyl-L-lysine in the cytosol. UDP-N-acetylmuramoyl-L-alanyl-D-glutamate:L-lysine ligase, encoded by FOC43_RS01605 or CCO99_RS06985.
- meso-2,6-Diaminoheptanedioate + ATP + UDP-N-acetylmuramoyl-L-alanyl-D-glutamate -> ADP + H+ + phosphate + UDP-N-acetylmuramoyl-L-alanyl-D-gamma-glutamyl-meso-2,6-diaminopimelate in the cytosol. UDP-N-acetylmuramoyl-L-alanyl-D-glutamyl-meso-2,6-diaminopimelate synthetase (EC 6.3.2.13), encoded by WP_002781960.1 or CCO99_RS01585.
- D-Alanyl-D-alanine + ATP + UDP-N-acetylmuramoyl-L-alanyl-D-gamma-glutamyl-meso-2,6-diaminopimelate -> ADP + H+ + phosphate + UDP-N-acetylmuramoyl-L-alanyl-D-glutamyl-meso-2,6-diaminopimeloyl-D-alanyl-D-alanine in the cytosol. UDP-N-acetylmuramoyl-L-alanyl-D-glutamyl-meso-2,6-diaminopimeloyl-D-alanyl-D-alanine synthetase (EC 6.3.2.15), no gene assigned.
- Undecaprenyl phosphate + UDP-N-acetylmuramoyl-L-alanyl-D-glutamyl-meso-2,6-diaminopimeloyl-D-alanyl-D-alanine -> Undecaprenyl-diphospho-N-acetylmuramoyl-L-alanyl-D-glutamyl-meso-2,6-diaminopimeloyl-D-alanyl-D-alanine + UMP in the cytosol. phospho-N-acetylmuramoyl-pentapeptide-transferase (meso-2,6-diaminopimelate) (EC 2.7.8.13), encoded by CCO99_RS04585 or mraY.
- UDP-N-acetyl-alpha-D-glucosamine(2-) + Undecaprenyl-diphospho-N-acetylmuramoyl-L-alanyl-D-glutamyl-meso-2,6-diaminopimeloyl-D-alanyl-D-alanine -> H+ + Undecaprenyl-diphospho-N-acetylmuramoyl-(N-acetylglucosamine)-L-ala-D-glu-meso-2,6-diaminopimeloyl-D-ala-D-ala + UDP in the cytosol. UDP-N-acetylglucosamine-N-acetylmuramyl-(pentapeptide)pyrophosphoryl-undecaprenol N-acetylglucosamine transferase (EC 2.4.1.227), encoded by murG or CCO99_RS02225.
- ATP + Ammonium + Undecaprenyl-diphospho-N-acetylmuramoyl-(N-acetylglucosamine)-L-ala-D-glu-meso-2,6-diaminopimeloyl-D-ala-D-ala -> ADP + H+ + phosphate + Undecaprenyl-diphospho-N-acetylmuramoyl-(N-acetylglucosamine)-L-alanyl-D-glutaminyl-meso-2,6-diaminopimeloyl-D-alanyl-D-alanine in the cytosol. glutamine synthetase (uaagmda) (EC 6.3.1.2), encoded by CCO99_RS05135.
- Peptidoglycan polymer (n-1 subunits) + H+ + Undecaprenyl-diphospho-N-acetylmuramoyl-(N-acetylglucosamine)-L-ala-D-glu-meso-2,6-diaminopimeloyl-D-ala-D-ala -> Peptidoglycan polymer (n subunits) + CO2 + Undecaprenyl diphosphate in the cytosol. Peptidoglycan subunit synthesis, encoded by CCO99_RS04210.
- H2O + Undecaprenyl diphosphate -> H+ + phosphate + Undecaprenyl phosphate in the cytosol. undecaprenyl-diphosphatase (EC 3.6.1.27), encoded by CCO99_RS03115.
- UDP-N-acetylmuramoyl-L-alanyl-gamma-D-glutamyl-L-lysyl-D-alanyl-D-alanine + Undecaprenyl phosphate -> Undecaprenyl-diphospho-N-acetylmuramoyl-L-alanyl-gamma-D-glutamyl-L-lysyl-D-alanyl-D-alanine + UMP in the cytosol. phospho-N-acetylmuramoyl-pentapeptide-transferase (gamma-glutamate) (EC 2.7.8.13), encoded by mraY or CCO99_RS04585.
- Undecaprenyl-diphospho-N-acetylmuramoyl-L-alanyl-gamma-D-glutamyl-L-lysyl-D-alanyl-D-alanine + UDP-N-acetyl-alpha-D-glucosamine(2-) -> H+ + Undecaprenyl-diphospho-N-acetylmuramoyl-(N-acetylglucosamine)-L-alanyl-gamma-D-glutamyl-L-lysyl-D-alanyl-D-alanine + UDP in the cytosol. UDP-N-acetylglucosamine-N-acetylmuramyl-(pentapeptide)pyrophosphoryl-undecaprenol N-acetylglucosamine transferase (EC 2.4.1.227), encoded by CCO99_RS02225 or murG.
- ATP + Ammonium + Undecaprenyl-diphospho-N-acetylmuramoyl-(N-acetylglucosamine)-L-alanyl-gamma-D-glutamyl-L-lysyl-D-alanyl-D-alanine -> ADP + H+ + phosphate + Undecaprenyl-diphospho-N-acetylmuramoyl-(N-acetylglucosamine)-L-alanyl-D-isoglutaminyl-L-lysyl-D-alanyl-D-alanine in the cytosol. glutamine synthetase (uaaGgla) (EC 6.3.1.2), encoded by CCO99_RS05135.
- Farnesyl diphosphate + 8 Isopentenyl diphosphate -> 8 Diphosphate + Undecaprenyl diphosphate in the cytosol. Undecaprenyl diphosphate synthase (EC 2.5.1.31), encoded by CCO99_RS00645.
- 2-Octaprenyl-6-methoxy-1,4-benzoquinone + S-Adenosyl-L-methionine -> 2-Octaprenyl-3-methyl-6-methoxy-1,4-benzoquinone + S-Adenosyl-L-homocysteine + H+ in the cytosol. URFGTT (EC 2.1.1.-), encoded by 887313.3.60_13.peg.

Genes: FOC43_RS01605, CCO99_RS06985, CCO99_RS04585, mraY, WP_002786142.1, WP_002785492.1, purB, CCO99_RS07875, CCO99_RS05240, 887313.3.1654_5_4.peg, CCO99_RS05135, plsY, CCO99_RS08395, CCO99_RS02690, CCO99_RS04210, 887313.3.1225_3.peg, 887313.3.185_3.peg, WP_002781960.1, CCO99_RS01585, CCO99_RS02225, murG, CCO99_RS04590, WP_002816699.1, CCO99_RS02140, CCO99_RS05605, WP_002785551.1, CCO99_RS03115, CCO99_RS00645, 887313.3.60_13.peg